Tyrosine, Tryptophan, and Phenylalanine Metabolism in Achromobacter xylosoxidans
Subsystem of Achromobacter xylosoxidans GCA_028462445.1 (cristalzucsd/Achromobacter_xylosoxidans), a genome-scale metabolic model of Achromobacter xylosoxidans. It holds 22 reactions and 42 genes.
The model file names no subsystems; reactions are grouped by the subsystem or pathway that their identifiers have in BiGG, VMH, KEGG or MetaCyc, so a group may be only a fragment of its pathway.

reaction | equation | compartment | EC | gene rule | PMID
3-deoxy-D-arabino-heptulosonate 7-phosphate synthetase | Phosphoenolpyruvate + D-Erythrose 4-phosphate + H2O → Phosphate + 2-Dehydro-3-deoxy-D-arabino-heptonate 7-phosphate | cytoplasm | 2.5.1.54 | G_MDC6164036__46__1 or G_MDC6163332__46__1 | -
3-dehydroquinate synthase | 2-Dehydro-3-deoxy-D-arabino-heptonate 7-phosphate → Phosphate + 3-Dehydroquinate | cytoplasm | 4.2.3.4 | G_MDC6162697__46__1 | -
3-dehydroquinate dehydratase, irreversible | 3-Dehydroquinate → 3-Dehydroshikimate + H2O | cytoplasm | 4.2.1.10 | G_MDC6164238__46__1 | -
Shikimate dehydrogenase | H+ + 3-Dehydroshikimate + NADPH ⇌ Shikimate + NADP+ | cytoplasm | 1.1.1.25, 1.1.1.282 | G_MDC6164249__46__1 or G_MDC6164249__46__1 or G_MDC6161207__46__1 or G_MDC6162253__46__1 | -
Shikimate kinase | Shikimate + ATP → H+ + ADP + Shikimate 5-phosphate | cytoplasm | 2.7.1.71 | G_MDC6162696__46__1 | -
3-phosphoshikimate 1-carboxyvinyltransferase | Phosphoenolpyruvate + Shikimate 5-phosphate ⇌ Phosphate + 5-O-(1-Carboxyvinyl)-3-phosphoshikimate | cytoplasm | 2.5.1.19 | G_MDC6161365__46__1 | -
Chorismate synthase | 5-O-(1-Carboxyvinyl)-3-phosphoshikimate → Phosphate + Chorismate | cytoplasm | 4.2.3.5 | G_MDC6164661__46__1 | -
Anthranilate synthase | Chorismate + L-Glutamine → H+ + L-Glutamate + Anthranilate + Pyruvate | cytoplasm | 4.1.3.27 | G_MDC6160666__46__1 and (G_MDC6160665__46__1 or G_MDC6160665__46__1 or G_MDC6160665__46__1) | -
Anthranilate phosphoribosyltransferase | Anthranilate + 5-Phospho-alpha-D-ribose 1-diphosphate → N-(5-Phospho-D-ribosyl)anthranilate + Diphosphate | cytoplasm | 2.4.2.18 | G_MDC6160667__46__1 | -
Phosphoribosylanthranilate isomerase (irreversible) | N-(5-Phospho-D-ribosyl)anthranilate → 1-(2-Carboxyphenylamino)-1-deoxy-D-ribulose 5-phosphate | cytoplasm | 5.3.1.24 | G_MDC6162544__46__1 or G_MDC6162544__46__1 | -
Indole-3-glycerol-phosphate synthase | H+ + 1-(2-Carboxyphenylamino)-1-deoxy-D-ribulose 5-phosphate → C'-(3-Indolyl)-glycerol 3-phosphate + H2O + CO2 | cytoplasm | 4.1.1.48 | G_MDC6160668__46__1 | -
Tryptophan synthase (indoleglycerol phosphate) | C'-(3-Indolyl)-glycerol 3-phosphate → Glyceraldehyde 3-phosphate + Indole | cytoplasm | 4.1.2.8, 4.2.1.20 | (G_MDC6161596__46__1 or G_MDC6163905__46__1) and (G_MDC6163906__46__1 or G_MDC6161597__46__1) | -
Tryptophanase (L-tryptophan) | L-Tryptophan + H2O ⇌ Ammonium + Indole + Pyruvate | cytoplasm | 4.1.99.1 | G_MDC6161314__46__1 | -
Tryptophan synthase (indole) | L-Serine + Indole → L-Tryptophan + H2O | cytoplasm | 4.2.1.122, 4.2.1.20 | (G_MDC6163905__46__1 or G_MDC6161596__46__1) and (G_MDC6163906__46__1 or G_MDC6161597__46__1) | -
Tryptophan synthase (indoleglycerol phosphate) | L-Serine + C'-(3-Indolyl)-glycerol 3-phosphate → Glyceraldehyde 3-phosphate + L-Tryptophan + H2O | cytoplasm | 4.2.1.20 | (G_MDC6163905__46__1 or G_MDC6161596__46__1) and (G_MDC6163906__46__1 or G_MDC6161597__46__1) | -
Phenylalanine transaminase | 2-Oxoglutarate + L-Phenylalanine ⇌ Phenylpyruvate + L-Glutamate | cytoplasm | 2.6.1.57, 2.6.1.5, 2.6.1.9, 2.6.1.1 | G_MDC6164311__46__1 or G_MDC6165787__46__1 or G_MDC6162921__46__1 or G_MDC6162401__46__1 or G_MDC6160200__46__1 or G_MDC6160307__46__1 or G_MDC6160307__46__1 or G_MDC6160150__46__1 or G_MDC6165490__46__1 or G_MDC6161549__46__1 or G_MDC6161038__46__1 or G_MDC6161188__46__1 or G_MDC6163594__46__1 or G_MDC6163594__46__1 or G_MDC6162112__46__1 or G_MDC6162603__46__1 or G_MDC6161367__46__1 or G_MDC6165314__46__1 or G_MDC6160839__46__1 or G_MDC6164695__46__1 | -
Tyrosine transaminase | 2-Oxoglutarate + L-Tyrosine ⇌ 3-(4-Hydroxyphenyl)pyruvate + L-Glutamate | cytoplasm | 2.6.1.57, 2.6.1.5, 2.6.1.9, 2.6.1.1 | G_MDC6165314__46__1 or G_MDC6162897__46__1 | -
Prephenate dehydratase | H+ + Prephenate ⇌ Phenylpyruvate + H2O + CO2 | cytoplasm | 4.2.1.91, 4.2.1.51 | G_MDC6161675__46__1 | -
Chorismate mutase | Chorismate → Prephenate | cytoplasm | 5.4.99.5 | G_MDC6161368__46__1 | -
Prephenate dehydrogenase | NAD+ + Prephenate → 3-(4-Hydroxyphenyl)pyruvate + NADH + CO2 | cytoplasm | 1.3.1.12 | G_MDC6161366__46__1 | -
Quinate dehydrogenase (NADP) | NADP+ + Quinate → 2 H+ + 3-Dehydroquinate + NADPH | cytoplasm | - | G_MDC6162253__46__1 | -
Quinate dehydrogenase | NAD+ + Quinate → 2 H+ + 3-Dehydroquinate + NADH | cytoplasm | 1.1.1.24, 1.1.1.282 | G_MDC6162253__46__1 | -

Genes: G_MDC6164249__46__1, G_MDC6161207__46__1, G_MDC6162253__46__1, G_MDC6161314__46__1, G_MDC6163905__46__1, G_MDC6161596__46__1, G_MDC6163906__46__1, G_MDC6161597__46__1, G_MDC6161365__46__1, G_MDC6160666__46__1, G_MDC6160665__46__1, G_MDC6160667__46__1, G_MDC6164661__46__1, G_MDC6160668__46__1, G_MDC6164238__46__1, G_MDC6164036__46__1, G_MDC6163332__46__1, G_MDC6164311__46__1, G_MDC6165787__46__1, G_MDC6162921__46__1, G_MDC6162401__46__1, G_MDC6160200__46__1, G_MDC6160307__46__1, G_MDC6160150__46__1, G_MDC6165490__46__1, G_MDC6161549__46__1, G_MDC6161038__46__1, G_MDC6161188__46__1, G_MDC6163594__46__1, G_MDC6162112__46__1, G_MDC6162603__46__1, G_MDC6161367__46__1, G_MDC6165314__46__1, G_MDC6160839__46__1, G_MDC6164695__46__1, G_MDC6161366__46__1, G_MDC6162544__46__1, G_MDC6162897__46__1, G_MDC6162696__46__1, G_MDC6162697__46__1, G_MDC6161368__46__1, G_MDC6161675__46__1